One subsystem of Gut microbiome atlas model msp_0135, a genome-scale metabolic model of [Clostridium] clostridioforme 2 (metagenomic species pangenome msp_0135): 8 reactions.
The model file names no subsystems; reactions are grouped by the subsystem or pathway that their identifiers have in BiGG, VMH, KEGG or MetaCyc, so a group may be only a fragment of its pathway.

1. 4-imidazolone-5-propanoate amidohydrolase, EC 3.5.2.7
   H2O + 4-Imidazolone-5-propanoate → N-Formimino-L-glutamate  (cytosol)

2. 5-Formiminotetrahydrofolate:L-glutamate N-formiminotransferase, EC 2.1.2.5
   L-Glutamate + 5-Formiminotetrahydrofolate ⇌ Tetrahydrofolate + N-Formimino-L-glutamate  (cytosol)

3. L-Histidinol-phosphate phosphohydrolase, EC 3.1.3.15
   H2O + L-histidinol-phosphate → Phosphate + H+ + L-Histidinol  (cytosol)

4. 5-Amino-2-oxopentanoate:2-oxoglutarate aminotransferase, EC 2.6.1.9
   2-Oxoglutarate + L-histidinol-phosphate ⇌ L-Glutamate + imidazole acetol-phosphate  (cytosol)

5. Phosphoribosyl-ATP pyrophosphohydrolase, EC 3.6.1.31
   H2O + Phosphoribosyl-ATP → PPi + Phosphoribosyl-AMP  (cytosol)

6. 1-(5-phospho-D-ribosyl)-AMP 1,6-hydrolase, EC 3.5.4.19
   H2O + Phosphoribosyl-AMP ⇌ phosphoribosylformiminoaicar-phosphate  (cytosol)

7. Imidazole-glycerol-3-phosphate synthase, EC 2.4.2.-, 4.1.3.-, 4.3.2.10
   L-Glutamine + phosphoribulosylformimino-AICAR-phosphate → L-Glutamate + H+ + D-erythro-imidazol-glycerol-phosphate + AICAR  (cytosol)

8. D-erythro-1-(Imidazol-4-yl)glycerol 3-phosphate hydro-lyase, EC 4.2.1.19
   D-erythro-imidazol-glycerol-phosphate → H2O + imidazole acetol-phosphate  (cytosol)

Subsystem: Histidine metabolism